One subsystem of v1 (niazchebuet/mazie_CH), a genome-scale metabolic model of Zea mays: 1412 reactions and 258 genes (part 6 of 8).
The model file names no subsystems; reactions are grouped by the subsystem or pathway that their identifiers have in BiGG, VMH, KEGG or MetaCyc, so a group may be only a fragment of its pathway.

878. Transport of Sulfuric monoester from B,c to B,p
   Sulfuric Monoester [ Bundle sheath cytosol] ⇌ Sulfuric Monoester [ Bundle sheath plastid]

879. Transport of Protein N6-(dihydrolipoyl)lysine from B,c to B,p
   Protein N6-(Dihydrolipoyl)Lysine [ Bundle sheath cytosol] ⇌ Protein N6-(Dihydrolipoyl)Lysine [ Bundle sheath plastid]

880. Transport of N-HYDROXYL-TRYPTAMINE from B,p to B,c
   N-Hydroxyl-Tryptamine [ Bundle sheath plastid] → N-Hydroxyl-Tryptamine [ Bundle sheath cytosol]

881. Transport of di-trans,poly-cis-Octaprenyl diphosphate from B,c to B,p
   Di-Trans,Poly-Cis-Octaprenyl Diphosphate [ Bundle sheath cytosol] ⇌ Di-Trans,Poly-Cis-Octaprenyl Diphosphate [ Bundle sheath plastid]

882. Transport of 2-Methyl-6-solanyl-1,4-benzoquinol from B,c to B,p
   2-Methyl-6-Solanyl-1,4-Benzoquinol [ Bundle sheath cytosol] ⇌ 2-Methyl-6-Solanyl-1,4-Benzoquinol [ Bundle sheath plastid]

883. Transport of CANAVANINOSUCCINATE from B,c to B,p
   Canavaninosuccinate [ Bundle sheath cytosol] ⇌ Canavaninosuccinate [ Bundle sheath plastid]

884. Transport of 2-hydroxynicotine from B,c to B,p
   2-Hydroxynicotine [ Bundle sheath cytosol] ⇌ 2-Hydroxynicotine [ Bundle sheath plastid]

885. Transport of N-methyl-B-alanine from B,c to B,p
   N-Methyl-B-Alanine [ Bundle sheath cytosol] ⇌ N-Methyl-B-Alanine [ Bundle sheath plastid]

886. Transport of 2,3-dehydrokievitone from B,c to B,p
   2,3-Dehydrokievitone [ Bundle sheath cytosol] ⇌ 2,3-Dehydrokievitone [ Bundle sheath plastid]

887. Transport of 3-heptaprenyl-4-hydroxybenzoate from B,c to B,p
   3-Heptaprenyl-4-Hydroxybenzoate [ Bundle sheath cytosol] ⇌ 3-Heptaprenyl-4-Hydroxybenzoate [ Bundle sheath plastid]

888. Transport of OH-ACYL-ACP from B,c to B,p
   Oh-Acyl-Acp [ Bundle sheath cytosol] ⇌ Oh-Acyl-Acp [ Bundle sheath plastid]

889. Transport of Proteins-with-correct-disulfides from B,c to B,p
   Proteins-With-Correct-Disulfides [ Bundle sheath cytosol] ⇌ Proteins-With-Correct-Disulfides [ Bundle sheath plastid]

890. Transport of Proteins-with-incorrect-disulfides from B,c to B,p
   Proteins-With-Incorrect-Disulfides [ Bundle sheath cytosol] ⇌ Proteins-With-Incorrect-Disulfides [ Bundle sheath plastid]

891. Transport of enoyl-ACP from B,c to B,p
   Enoyl-Acp [ Bundle sheath cytosol] ⇌ Enoyl-Acp [ Bundle sheath plastid]

892. Transport of (glucan)n-1 from B,c to B,p
   (Glucan)N-1 [ Bundle sheath cytosol] ⇌ (Glucan)N-1 [ Bundle sheath plastid]

893. Transport of (glucan)n from B,c to B,p
   (Glucan)N [ Bundle sheath cytosol] ⇌ (Glucan)N [ Bundle sheath plastid]

894. Transport of 1-Phosphatidyl-D-myo-inositol from M,c to M,pm
   1-Phosphatidyl-D-Myo-Inositol [ Mesophyll cytosol] ⇌ 1-Phosphatidyl-D-Myo-Inositol [ Mesophyll plasma membrane]

895. Transport of TREHALOSE from M,p to M,c
   Alpha,Alpha-Trehalose [ Mesophyll plastid] → Alpha,Alpha-Trehalose [ Mesophyll cytosol]

896. MC Exchange of TREHALOSE
   Alpha,Alpha-Trehalose [ Mesophyll cytosol] → Alpha,Alpha-Trehalose [ Leaf]

897. Transport of WATER from M,c to M,p
   H2O [ Mesophyll cytosol] ⇌ H2O [ Mesophyll plastid]

898. Transport of NADPH from M,c to M,p
   NADPH [ Mesophyll cytosol] ⇌ NADPH [ Mesophyll plastid]

899. Transport of Oxygen from M,c to M,p
   Oxygen [ Mesophyll cytosol] ⇌ Oxygen [ Mesophyll plastid]

900. Transport of PHOSPHATE-GROUP from M,p to M,c
   Orthophosphate [ Mesophyll plastid] → Orthophosphate [ Mesophyll cytosol]

901. Transport of CO-A from M,p to M,c
   CoA [ Mesophyll plastid] ⇌ CoA [ Mesophyll cytosol]

902. Transport of UDP from M,c to M,p
   UDP [ Mesophyll cytosol] → UDP [ Mesophyll plastid]

903. Transport of AMP from M,p to M,c
   AMP [ Mesophyll plastid] ⇌ AMP [ Mesophyll cytosol]

904. Transport of ALPHA-GLUCOSE from M,p to M,c
   Alpha-Glucose [ Mesophyll plastid] → Alpha-Glucose [ Mesophyll cytosol]

905. Transport of GDP from M,c to M,p
   GDP [ Mesophyll cytosol] ⇌ GDP [ Mesophyll plastid]

906. Transport of OXALACETIC_ACID from M,c to M,p
   Oxalacetic_Acid [ Mesophyll cytosol] → Oxalacetic_Acid [ Mesophyll plastid]

907. Transport of L-ALPHA-ALANINE from M,p to M,c
   L-Alanine [ Mesophyll plastid] → L-Alanine [ Mesophyll cytosol]

908. Transport of SUC from M,c to M,p
   Suc [ Mesophyll cytosol] ⇌ Suc [ Mesophyll plastid]

909. Transport of LYS from M,c to M,p
   L-Lysine [ Mesophyll cytosol] ⇌ L-Lysine [ Mesophyll plastid]

910. Transport of UDP-GALACTOSE from M,c to M,p
   UDP-Alpha-D-Galactose [ Mesophyll cytosol] ⇌ UDP-Alpha-D-Galactose [ Mesophyll plastid]

911. Transport of CARBOXYL-GROUP from M,p to M,c
   Carboxyl-Group [ Mesophyll plastid] → Carboxyl-Group [ Mesophyll cytosol]

912. Transport of ARG from M,c to M,p
   Arg [ Mesophyll cytosol] ⇌ Arg [ Mesophyll plastid]

913. Transport of MET from M,p to M,c
   L-Methionine [ Mesophyll plastid] → L-Methionine [ Mesophyll cytosol]

914. MC Exchange of MET
   L-Methionine [ Mesophyll cytosol] → L-Methionine [ Leaf]

915. Transport of PHOSPHO-ENOL-PYRUVATE from M,p to M,p
   Orthophosphate [ Mesophyll plastid] + Phospho-Enol-Pyruvate [ Mesophyll plastid] → Orthophosphate [ Mesophyll cytosol] + Phospho-Enol-Pyruvate [ Mesophyll cytosol]

916. Transport of UTP from M,c to M,p
   UTP [ Mesophyll cytosol] ⇌ UTP [ Mesophyll plastid]

917. Transport of TRP from M,c to M,p
   L-Tryptophan [ Mesophyll cytosol] ⇌ L-Tryptophan [ Mesophyll plastid]

918. Transport of PHE from M,p to M,c
   L-Phenylalanine [ Mesophyll plastid] → L-Phenylalanine [ Mesophyll cytosol]

919. MC Exchange of PHE
   L-Phenylalanine [ Mesophyll cytosol] → L-Phenylalanine [ Leaf]

920. Transport of ITP from M,p to M,c
   ITP [ Mesophyll plastid] → ITP [ Mesophyll cytosol]

921. Transport of TYR from M,p to M,c
   L-Tyrosine [ Mesophyll plastid] → L-Tyrosine [ Mesophyll cytosol]

922. MC Exchange of TYR
   L-Tyrosine [ Mesophyll cytosol] → L-Tyrosine [ Leaf]

923. Transport of NITRITE from M,c to M,p
   Nitrite [ Mesophyll cytosol] → Nitrite [ Mesophyll plastid]

924. Transport of GLYCEROL-3P from M,p to M,c
   Glycerol-3P [ Mesophyll plastid] → Glycerol-3P [ Mesophyll cytosol]

925. Transport of GLC-1-P from M,c to M,p
   D-Glucose 1-Phosphate [ Mesophyll cytosol] → D-Glucose 1-Phosphate [ Mesophyll plastid]

926. Transport of DIHYDROXY-ACETONE-PHOSPHATE from M,c to M,p
   Orthophosphate [ Mesophyll plastid] + Dihydroxy-Acetone-Phosphate [ Mesophyll cytosol] → Orthophosphate [ Mesophyll cytosol] + Dihydroxy-Acetone-Phosphate [ Mesophyll plastid]

927. Transport of GLYCEROL from M,c to M,p
   Glycerol [ Mesophyll cytosol] ⇌ Glycerol [ Mesophyll plastid]

928. Transport of RIBOSE-5P from M,c to M,p
   D-Ribose 5-Phosphate [ Mesophyll cytosol] ⇌ D-Ribose 5-Phosphate [ Mesophyll plastid]

929. Transport of GAP from M,p to M,c
   Orthophosphate [ Mesophyll cytosol] + D-Glyceraldehyde 3-Phosphate [ Mesophyll plastid] → Orthophosphate [ Mesophyll plastid] + D-Glyceraldehyde 3-Phosphate [ Mesophyll cytosol]

930. Transport of GAP from M,c to B,c
   D-Glyceraldehyde 3-Phosphate [ Mesophyll cytosol] → D-Glyceraldehyde 3-Phosphate [ Bundle sheath cytosol]

931. Transport of GAP from B,c to B,m
   D-Glyceraldehyde 3-Phosphate [ Bundle sheath cytosol] ⇌ D-Glyceraldehyde 3-Phosphate [ Bundle sheath mitochondria]

932. Transport of GAP from B,c to B,p
   Orthophosphate [ Bundle sheath plastid] + D-Glyceraldehyde 3-Phosphate [ Bundle sheath cytosol] → Orthophosphate [ Bundle sheath cytosol] + D-Glyceraldehyde 3-Phosphate [ Bundle sheath plastid]

933. Transport of PRPP from M,c to M,p
   5-Phospho-Alpha-D-Ribose 1-Diphosphate [ Mesophyll cytosol] ⇌ 5-Phospho-Alpha-D-Ribose 1-Diphosphate [ Mesophyll plastid]

934. Transport of FUM from M,c to M,p
   Fum [ Mesophyll cytosol] ⇌ Fum [ Mesophyll plastid]

935. Transport of LEU from M,c to M,p
   L-Leucine [ Mesophyll cytosol] ⇌ L-Leucine [ Mesophyll plastid]

936. Transport of GALACTOSE from M,c to M,p
   D-Galactose [ Mesophyll cytosol] ⇌ D-Galactose [ Mesophyll plastid]

937. Transport of IMP from M,p to M,c
   IMP [ Mesophyll plastid] → IMP [ Mesophyll cytosol]

938. Transport of PUTRESCINE from M,p to M,c
   Putrescine [ Mesophyll plastid] → Putrescine [ Mesophyll cytosol]

939. Transport of PUTRESCINE from M,c to M,m
   Putrescine [ Mesophyll cytosol] → Putrescine [ Mesophyll mitochondria]

940. Transport of HIS from M,c to M,p
   His [ Mesophyll cytosol] ⇌ His [ Mesophyll plastid]

941. Transport of GMP from M,c to M,p
   GMP [ Mesophyll cytosol] ⇌ GMP [ Mesophyll plastid]

942. Transport of PRO from M,p to M,c
   L-Proline [ Mesophyll plastid] → L-Proline [ Mesophyll cytosol]

943. MC Exchange of PRO
   L-Proline [ Mesophyll cytosol] → L-Proline [ Leaf]

944. Transport of MAL from M,c to M,p
   (S)-Malate [ Mesophyll cytosol] ⇌ (S)-Malate [ Mesophyll plastid]

945. Transport of C16 0-FA_CoA from M,p to M,c
   C16:0-Fa_CoA [ Mesophyll plastid] → C16:0-Fa_CoA [ Mesophyll cytosol]

946. Transport of HOMO-CYS from M,c to M,p
   Homo-Cys [ Mesophyll cytosol] ⇌ Homo-Cys [ Mesophyll plastid]

947. Transport of Fatty-Acids from M,p to M,c
   Fatty Acid [ Mesophyll plastid] → Fatty Acid [ Mesophyll cytosol]

948. Transport of 3-KETOBUTYRATE from M,c to M,p
   3-Ketobutyrate [ Mesophyll cytosol] ⇌ 3-Ketobutyrate [ Mesophyll plastid]

949. Transport of CARBAMOYL-P from M,c to M,p
   Carbamoyl Phosphate [ Mesophyll cytosol] ⇌ Carbamoyl Phosphate [ Mesophyll plastid]

950. Transport of VAL from M,c to M,p
   L-Valine [ Mesophyll cytosol] ⇌ L-Valine [ Mesophyll plastid]

951. Transport of CHOLESTEROL from M,p to M,c
   Cholesterol [ Mesophyll plastid] → Cholesterol [ Mesophyll cytosol]

952. Transport of THR from M,c to M,p
   L-Threonine [ Mesophyll cytosol] ⇌ L-Threonine [ Mesophyll plastid]

953. Transport of Nucleoside-Triphosphates from M,c to M,p
   Nucleoside Triphosphate [ Mesophyll cytosol] ⇌ Nucleoside Triphosphate [ Mesophyll plastid]

954. Transport of 2-Dehydro-3-deoxy-D-gluconate from M,p to M,c
   2-Dehydro-3-Deoxy-D-Gluconate [ Mesophyll plastid] → 2-Dehydro-3-Deoxy-D-Gluconate [ Mesophyll cytosol]

955. Transport of P-COUMAROYL-COA from M,c to M,p
   P-Coumaroyl-CoA [ Mesophyll cytosol] ⇌ P-Coumaroyl-CoA [ Mesophyll plastid]

956. Transport of ACP from M,c to M,p
   Acp [ Mesophyll cytosol] ⇌ Acp [ Mesophyll plastid]

957. Transport of Dimethylallyl diphosphate from M,c to M,p
   Dimethylallyl Diphosphate [ Mesophyll cytosol] ⇌ Dimethylallyl Diphosphate [ Mesophyll plastid]

958. Transport of C16 0-FFA from M,c to M,p
   C16:0-Ffa [ Mesophyll cytosol] ⇌ C16:0-Ffa [ Mesophyll plastid]

959. Transport of NIACINE from M,c to M,p
   Niacine [ Mesophyll cytosol] ⇌ Niacine [ Mesophyll plastid]

960. Transport of GLYCOLALDEHYDE from M,p to M,c
   Glycolaldehyde [ Mesophyll plastid] → Glycolaldehyde [ Mesophyll cytosol]

961. Transport of alpha-D-Glucose from M,p to M,c
   Alpha-D-Glucose [ Mesophyll plastid] → Alpha-D-Glucose [ Mesophyll cytosol]

962. MSC Transport of alpha-D-Glucose in out of cell
   Alpha-D-Glucose [ Mesophyll extracellular] ⇌ Alpha-D-Glucose [ Mesophyll cytosol]

963. Transport of ERYTHROSE-4P from M,c to M,p
   D-Erythrose 4-Phosphate [ Mesophyll cytosol] ⇌ D-Erythrose 4-Phosphate [ Mesophyll plastid]

964. Transport of URIDINE from M,c to M,p
   Uridine [ Mesophyll cytosol] ⇌ Uridine [ Mesophyll plastid]

965. Transport of CDP-CHOLINE from M,c to M,p
   CDP-Choline [ Mesophyll cytosol] ⇌ CDP-Choline [ Mesophyll plastid]

966. Transport of L-Kynurenine from M,c to M,p
   L-Kynurenine [ Mesophyll cytosol] ⇌ L-Kynurenine [ Mesophyll plastid]

967. Transport of INDOLE_PYRUVATE from M,c to M,p
   Indole_Pyruvate [ Mesophyll cytosol] ⇌ Indole_Pyruvate [ Mesophyll plastid]

968. Transport of 4-AMINO-BUTYRATE from M,c to M,p
   4-Amino-Butyrate [ Mesophyll cytosol] ⇌ 4-Amino-Butyrate [ Mesophyll plastid]

969. Transport of GERANYL-PP from M,c to M,p
   Geranyl Diphosphate [ Mesophyll cytosol] ⇌ Geranyl Diphosphate [ Mesophyll plastid]

970. Transport of L-1-PHOSPHATIDYL-ETHANOLAMINE from M,c to M,p
   L-1-Phosphatidyl-Ethanolamine [ Mesophyll cytosol] ⇌ L-1-Phosphatidyl-Ethanolamine [ Mesophyll plastid]

971. Transport of FRUCTOSE-16-DIPHOSPHATE from M,c to M,p
   D-Fructose 1,6-Bisphosphate [ Mesophyll cytosol] ⇌ D-Fructose 1,6-Bisphosphate [ Mesophyll plastid]

972. Transport of Glycogens from M,c to M,p
   Glycogens [ Mesophyll plastid] → Glycogens [ Mesophyll cytosol]

973. MC Exchange of Glycogens
   Glycogens [ Mesophyll cytosol] → Glycogens [ Leaf]

974. Transport of TRYPTAMINE from M,p to M,c
   Tryptamine [ Mesophyll plastid] → Tryptamine [ Mesophyll cytosol]

975. Transport of ILE from M,c to M,p
   Ile [ Mesophyll cytosol] ⇌ Ile [ Mesophyll plastid]

976. Transport of C18 0-FA_CoA from M,p to M,c
   C18:0-Fa_CoA [ Mesophyll plastid] → C18:0-Fa_CoA [ Mesophyll cytosol]

977. Transport of SACCHAROPINE from M,p to M,c
   N6-(L-1,3-Dicarboxypropyl)-L-Lysine [ Mesophyll plastid] → N6-(L-1,3-Dicarboxypropyl)-L-Lysine [ Mesophyll cytosol]

978. Transport of THREO-DS-ISO-CITRATE from M,p to M,c
   (1R,2S)-1-Hydroxypropane-1,2,3-Tricarboxylate [ Mesophyll plastid] → (1R,2S)-1-Hydroxypropane-1,2,3-Tricarboxylate [ Mesophyll cytosol]

979. Transport of THREO-DS-ISO-CITRATE from M,c to M,m
   (1R,2S)-1-Hydroxypropane-1,2,3-Tricarboxylate [ Mesophyll cytosol] ⇌ (1R,2S)-1-Hydroxypropane-1,2,3-Tricarboxylate [ Mesophyll mitochondria]

980. Transport of DCTP from M,c to M,p
   dCTP [ Mesophyll cytosol] ⇌ dCTP [ Mesophyll plastid]

981. Transport of TTP from M,c to M,p
   dTTP [ Mesophyll cytosol] ⇌ dTTP [ Mesophyll plastid]

982. Transport of ETOH from M,c to M,p
   Ethanol [ Mesophyll cytosol] ⇌ Ethanol [ Mesophyll plastid]

983. Transport of L-Cystine from M,p to M,c
   L-Cystine [ Mesophyll plastid] → L-Cystine [ Mesophyll cytosol]

984. MC Exchange of L-Cystine
   L-Cystine [ Mesophyll cytosol] → L-Cystine [ Leaf]

985. Transport of SHIKIMATE from M,c to M,p
   Shikimate [ Mesophyll cytosol] ⇌ Shikimate [ Mesophyll plastid]

986. Transport of C18 1-FA_CoA from M,p to M,c
   C18:1-Fa_CoA [ Mesophyll plastid] → C18:1-Fa_CoA [ Mesophyll cytosol]

987. Transport of HOMOGENTISATE from M,c to M,p
   Homogentisate [ Mesophyll cytosol] ⇌ Homogentisate [ Mesophyll plastid]

988. Transport of METHYL-GLYOXAL from M,p to M,c
   Methyl-Glyoxal [ Mesophyll plastid] → Methyl-Glyoxal [ Mesophyll cytosol]

989. Transport of NOREPINEPHRINE from M,c to M,p
   L-Noradrenaline [ Mesophyll cytosol] ⇌ L-Noradrenaline [ Mesophyll plastid]

990. Transport of P-AMINO-BENZOATE from M,p to M,c
   4-Aminobenzoate [ Mesophyll plastid] → 4-Aminobenzoate [ Mesophyll cytosol]

991. Transport of P-AMINO-BENZOATE from M,c to M,m
   4-Aminobenzoate [ Mesophyll cytosol] → 4-Aminobenzoate [ Mesophyll mitochondria]

992. Transport of RIBOSE-1P from M,c to M,p
   Alpha-D-Ribose 1-Phosphate [ Mesophyll cytosol] ⇌ Alpha-D-Ribose 1-Phosphate [ Mesophyll plastid]

993. Transport of 2-PG from M,p to M,c
   2-Pg [ Mesophyll plastid] → 2-Pg [ Mesophyll cytosol]

994. Transport of 4-Hydroxybenzaldehyde from M,c to M,p
   4-Hydroxybenzaldehyde [ Mesophyll cytosol] ⇌ 4-Hydroxybenzaldehyde [ Mesophyll plastid]

995. Transport of MANNOSE-1P from M,c to M,p
   D-Mannose 1-Phosphate [ Mesophyll cytosol] ⇌ D-Mannose 1-Phosphate [ Mesophyll plastid]

996. Transport of LL-DIAMINOPIMELATE from M,c to M,p
   Ll-2,6-Diaminoheptanedioate [ Mesophyll cytosol] ⇌ Ll-2,6-Diaminoheptanedioate [ Mesophyll plastid]

997. Transport of L-GAMMA-GLUTAMYLCYSTEINE from M,p to M,c
   Gamma-L-Glutamyl-L-Cysteine [ Mesophyll plastid] → Gamma-L-Glutamyl-L-Cysteine [ Mesophyll cytosol]

998. Transport of B-KETOACYL-ACP from M,c to M,p
   3-Oxoacyl-[Acyl-Carrier Protein] [ Mesophyll cytosol] ⇌ 3-Oxoacyl-[Acyl-Carrier Protein] [ Mesophyll plastid]

999. Transport of C18 1-FFA from M,c to M,p
   (9Z)-Octadecenoic Acid [ Mesophyll cytosol] ⇌ (9Z)-Octadecenoic Acid [ Mesophyll plastid]

1000. Transport of D-SERINE from M,p to M,c
   D-Serine [ Mesophyll plastid] → D-Serine [ Mesophyll cytosol]

1001. Transport of SORBITOL from M,c to M,p
   D-Sorbitol [ Mesophyll cytosol] ⇌ D-Sorbitol [ Mesophyll plastid]

1002. Transport of COUMARATE from M,p to M,c
   4-Coumarate [ Mesophyll plastid] → 4-Coumarate [ Mesophyll cytosol]

1003. MC Exchange of COUMARATE
   4-Coumarate [ Mesophyll cytosol] → 4-Coumarate [ Leaf]

1004. Transport of COUMARATE from M,c to M,m
   4-Coumarate [ Mesophyll cytosol] ⇌ 4-Coumarate [ Mesophyll mitochondria]

1005. Transport of INDOLE_ACETATE_AUXIN from M,p to M,c
   Indole Acetate Auxin [ Mesophyll plastid] → Indole Acetate Auxin [ Mesophyll cytosol]

1006. Transport of INDOLE_ACETATE_AUXIN from M,c to M,m
   Indole Acetate Auxin [ Mesophyll cytosol] ⇌ Indole Acetate Auxin [ Mesophyll mitochondria]

1007. MSC Transport of INDOLE_ACETATE_AUXIN out of cell
   H+ [ Mesophyll cytosol] + Indole Acetate Auxin [ Mesophyll cytosol] → Indole Acetate Auxin [ Mesophyll extracellular] + H+ [ Mesophyll extracellular]
   Genes: LOC103637824 [GRMZM2G098643] or LOC103627718 [GRMZM2G074267] or LOC103637824 [GRMZM2G098643] or LOC103654258 [GRMZM2G149184] or LOC103637824 [GRMZM2G098643] or LOC100281987 [GRMZM2G030125] or LOC103637824 [GRMZM2G098643] or LOC100281763 [GRMZM2G025742] or LOC103627718 [GRMZM2G074267] or LOC103654258 [GRMZM2G149184] or LOC103627718 [GRMZM2G074267] or LOC100281987 [GRMZM2G030125] or LOC103627718 [GRMZM2G074267] or LOC100281763 [GRMZM2G025742] or LOC103654258 [GRMZM2G149184] or LOC100281987 [GRMZM2G030125] or LOC103654258 [GRMZM2G149184] or LOC100281763 [GRMZM2G025742] or LOC100281987 [GRMZM2G030125] or LOC100281763 [GRMZM2G025742]

1008. MSC Transport of INDOLE_ACETATE_AUXIN out of cell
   Indole Acetate Auxin [ Mesophyll extracellular] → Indole Acetate Auxin [ Mesophyll cytosol]
   Genes: LOC100285200 [GRMZM2G127949] or LOC541998 [aic1] or LOC100285200 [GRMZM2G127949] or LOC100284071 [GRMZM2G149481] or LOC541998 [aic1] or LOC100284071 [GRMZM2G149481]

1009. Transport of ACETYLSERINE from M,p to M,c
   Acetylserine [ Mesophyll plastid] → Acetylserine [ Mesophyll cytosol]

1010. Transport of ACETYLSERINE from M,c to M,m
   Acetylserine [ Mesophyll cytosol] ⇌ Acetylserine [ Mesophyll mitochondria]

1011. Transport of 2-Phosphoglycolate from M,c to M,p
   2-Phosphoglycolate [ Mesophyll cytosol] ⇌ 2-Phosphoglycolate [ Mesophyll plastid]

1012. Transport of FRU1P from M,p to M,c
   D-Fructose 1-Phosphate [ Mesophyll plastid] → D-Fructose 1-Phosphate [ Mesophyll cytosol]

1013. Transport of Hydroxyproline from M,c to M,p
   Hydroxyproline [ Mesophyll cytosol] ⇌ Hydroxyproline [ Mesophyll plastid]

1014. Transport of D-RIBULOSE-15-P2 from M,c to M,p
   D-Ribulose 1,5-Bisphosphate [ Mesophyll cytosol] ⇌ D-Ribulose 1,5-Bisphosphate [ Mesophyll plastid]

1015. Transport of NICOTINATE_NUCLEOTIDE from M,c to M,p
   Nicotinate D-Ribonucleotide [ Mesophyll cytosol] ⇌ Nicotinate D-Ribonucleotide [ Mesophyll plastid]

1016. Transport of 1-Phosphatidyl-D-myo-inositol from M,c to M,p
   1-Phosphatidyl-D-Myo-Inositol [ Mesophyll cytosol] ⇌ 1-Phosphatidyl-D-Myo-Inositol [ Mesophyll plastid]

1017. Transport of Oleoyl-ACPs from M,c to M,p
   Oleoyl-[Acyl-Carrier Protein] [ Mesophyll cytosol] ⇌ Oleoyl-[Acyl-Carrier Protein] [ Mesophyll plastid]

1018. Transport of (R)-3-Amino-2-methylpropanoate from M,p to M,c
   (R)-3-Amino-2-Methylpropanoate [ Mesophyll plastid] → (R)-3-Amino-2-Methylpropanoate [ Mesophyll cytosol]

1019. MC Exchange of (R)-3-Amino-2-methylpropanoate
   (R)-3-Amino-2-Methylpropanoate [ Mesophyll cytosol] → (R)-3-Amino-2-Methylpropanoate [ Leaf]

1020. Transport of ALL-TRANS-HEXAPRENYL-DIPHOSPHATE from M,c to M,p
   All-Trans-Hexaprenyl Diphosphate [ Mesophyll cytosol] ⇌ All-Trans-Hexaprenyl Diphosphate [ Mesophyll plastid]

1021. Transport of D-6-P-GLUCONO-DELTA-LACTONE from M,p to M,c
   D-6-P-Glucono-Delta-Lactone [ Mesophyll plastid] → D-6-P-Glucono-Delta-Lactone [ Mesophyll cytosol]

1022. Transport of AMINO-OH-HYDROXYMETHYL-DIHYDROPTERIDINE from M,p to M,c
   2-Amino-4-Hydroxy-6-Hydroxymethyl-7,8-Dihydropteridine [ Mesophyll plastid] → 2-Amino-4-Hydroxy-6-Hydroxymethyl-7,8-Dihydropteridine [ Mesophyll cytosol]

1023. Transport of AMINO-OH-HYDROXYMETHYL-DIHYDROPTERIDINE from M,c to M,m
   2-Amino-4-Hydroxy-6-Hydroxymethyl-7,8-Dihydropteridine [ Mesophyll cytosol] → 2-Amino-4-Hydroxy-6-Hydroxymethyl-7,8-Dihydropteridine [ Mesophyll mitochondria]

1024. Transport of dIDP from M,c to M,p
   dIDP [ Mesophyll cytosol] ⇌ dIDP [ Mesophyll plastid]

1025. Transport of dITP from M,c to M,p
   dITP [ Mesophyll cytosol] ⇌ dITP [ Mesophyll plastid]

1026. Transport of H2CO3 from M,c to M,p
   Carbonic Acid [ Mesophyll cytosol] ⇌ Carbonic Acid [ Mesophyll plastid]

1027. Transport of PHYTOL from M,p to M,c
   Phytol [ Mesophyll plastid] → Phytol [ Mesophyll cytosol]

1028. Transport of Hydrogen selenide from M,c to M,p
   Hydrogen Selenide [ Mesophyll cytosol] ⇌ Hydrogen Selenide [ Mesophyll plastid]

1029. Transport of C18 0-FFA from M,c to M,p
   C18:0-Ffa [ Mesophyll cytosol] ⇌ C18:0-Ffa [ Mesophyll plastid]

1030. Transport of C18 2-FFA from M,c to M,p
   C18:2-Ffa [ Mesophyll cytosol] ⇌ C18:2-Ffa [ Mesophyll plastid]

1031. Transport of NDP-aldose from M,c to M,p
   Ndp-Aldose [ Mesophyll cytosol] ⇌ Ndp-Aldose [ Mesophyll plastid]

1032. Transport of Deoxyribose from M,c to M,p
   Deoxyribose [ Mesophyll cytosol] ⇌ Deoxyribose [ Mesophyll plastid]

1033. Transport of ALLYL-ALCOHOL from M,c to M,p
   Allyl Alcohol [ Mesophyll cytosol] ⇌ Allyl Alcohol [ Mesophyll plastid]

1034. Transport of C18 2-FA_CoA from M,p to M,c
   C18:2-Fa_CoA [ Mesophyll plastid] → C18:2-Fa_CoA [ Mesophyll cytosol]

1035. Transport of Lipoylprotein from M,c to M,p
   Lipoylprotein [ Mesophyll cytosol] ⇌ Lipoylprotein [ Mesophyll plastid]

1036. Transport of GDP-L-GALACTOSE from M,p to M,c
   GDP-L-Galactose [ Mesophyll plastid] → GDP-L-Galactose [ Mesophyll cytosol]

1037. Transport of Vinylacetyl-CoA from M,c to M,p
   Vinylacetyl-CoA [ Mesophyll cytosol] ⇌ Vinylacetyl-CoA [ Mesophyll plastid]

1038. Transport of ALPHA-TOCOPHEROL from M,p to M,c
   Alpha-Tocopherol [ Mesophyll plastid] → Alpha-Tocopherol [ Mesophyll cytosol]

1039. MC Exchange of ALPHA-TOCOPHEROL
   Alpha-Tocopherol [ Mesophyll cytosol] → Alpha-Tocopherol [ Leaf]

1040. Transport of 3-CARBOXY-3-HYDROXY-ISOCAPROATE from M,c to M,p
   3-Carboxy-3-Hydroxy-Isocaproate [ Mesophyll cytosol] ⇌ 3-Carboxy-3-Hydroxy-Isocaproate [ Mesophyll plastid]

1041. Transport of 2-Isopropylmaleate from M,p to M,c
   2-Isopropylmaleate [ Mesophyll plastid] → 2-Isopropylmaleate [ Mesophyll cytosol]

1042. Transport of 2-HYDROXY-2-METHYLPROPANENITRILE from M,c to M,p
   2-Hydroxy-2-Methylpropanenitrile [ Mesophyll cytosol] ⇌ 2-Hydroxy-2-Methylpropanenitrile [ Mesophyll plastid]

1043. Transport of Dihydrolipoylprotein from M,p to M,c
   Dihydrolipoylprotein [ Mesophyll plastid] → Dihydrolipoylprotein [ Mesophyll cytosol]

1044. Transport of Dihydrolipoylprotein from M,c to M,m
   Dihydrolipoylprotein [ Mesophyll cytosol] ⇌ Dihydrolipoylprotein [ Mesophyll mitochondria]

1045. Transport of 2-Oxohept-3-enedioate from M,c to M,p
   2-Oxohept-3-Enedioate [ Mesophyll cytosol] ⇌ 2-Oxohept-3-Enedioate [ Mesophyll plastid]

1046. Transport of 5-P-BETA-D-RIBOSYL-AMINE from M,c to M,p
   5-P-Beta-D-Ribosyl-Amine [ Mesophyll cytosol] ⇌ 5-P-Beta-D-Ribosyl-Amine [ Mesophyll plastid]

1047. Transport of SHIKIMATE-5P from M,c to M,p
   Shikimate 3-Phosphate [ Mesophyll cytosol] ⇌ Shikimate 3-Phosphate [ Mesophyll plastid]

1048. Transport of L-GLUTAMATE-5-P from M,c to M,p
   L-Glutamate-5-P [ Mesophyll cytosol] ⇌ L-Glutamate-5-P [ Mesophyll plastid]

1049. Transport of L-ARGININO-SUCCINATE from M,c to M,p
   L-Arginino-Succinate [ Mesophyll cytosol] ⇌ L-Arginino-Succinate [ Mesophyll plastid]

1050. Transport of Peptidylproline (omega=0) from M,c to M,p
   Peptidylproline (Omega=0) [ Mesophyll cytosol] ⇌ Peptidylproline (Omega=0) [ Mesophyll plastid]

1051. Transport of ADENYLOSUCC from M,c to M,p
   Adenylosucc [ Mesophyll cytosol] ⇌ Adenylosucc [ Mesophyll plastid]

1052. Transport of 5-PHOSPHO-RIBOSYL-GLYCINEAMIDE from M,p to M,c
   5-Phospho-Ribosyl-Glycineamide [ Mesophyll plastid] → 5-Phospho-Ribosyl-Glycineamide [ Mesophyll cytosol]

1053. Transport of 5-PHOSPHO-RIBOSYL-GLYCINEAMIDE from M,c to M,m
   5-Phospho-Ribosyl-Glycineamide [ Mesophyll cytosol] ⇌ 5-Phospho-Ribosyl-Glycineamide [ Mesophyll mitochondria]

1054. Transport of 2-Dehydro-3-deoxy-L-rhamnonate from M,c to M,p
   2-Dehydro-3-Deoxy-L-Rhamnonate [ Mesophyll cytosol] ⇌ 2-Dehydro-3-Deoxy-L-Rhamnonate [ Mesophyll plastid]

1055. Transport of C16 0-LPA from M,p to M,c
   1-Palmitoylglycerol 3-Phosphate [ Mesophyll plastid] → 1-Palmitoylglycerol 3-Phosphate [ Mesophyll cytosol]

1056. Transport of Stearoyl-ACPs from M,c to M,p
   Octadecanoyl-[Acyl-Carrier Protein] [ Mesophyll cytosol] ⇌ Octadecanoyl-[Acyl-Carrier Protein] [ Mesophyll plastid]

1057. Transport of OCTAPRENYL-DIPHOSPHATE from M,c to M,p
   All-Trans-Octaprenyl Diphosphate [ Mesophyll cytosol] ⇌ All-Trans-Octaprenyl Diphosphate [ Mesophyll plastid]

1058. Transport of (2S)-2-Isopropyl-3-oxosuccinate from M,c to M,p
   (2S)-2-Isopropyl-3-Oxosuccinate [ Mesophyll cytosol] ⇌ (2S)-2-Isopropyl-3-Oxosuccinate [ Mesophyll plastid]

1059. Transport of (4S)-4,6-Dihydroxy-2,5-dioxohexanoate from M,p to M,c
   (4S)-4,6-Dihydroxy-2,5-Dioxohexanoate [ Mesophyll plastid] → (4S)-4,6-Dihydroxy-2,5-Dioxohexanoate [ Mesophyll cytosol]

1060. Transport of 2-D-THREO-HYDROXY-3-CARBOXY-ISOCAPROATE from M,p to M,c
   (2R,3S)-3-Isopropylmalate [ Mesophyll plastid] → (2R,3S)-3-Isopropylmalate [ Mesophyll cytosol]

1061. Transport of 2-D-THREO-HYDROXY-3-CARBOXY-ISOCAPROATE from M,c to M,m
   (2R,3S)-3-Isopropylmalate [ Mesophyll cytosol] ⇌ (2R,3S)-3-Isopropylmalate [ Mesophyll mitochondria]

1062. Transport of N-Succinyl-2-L-amino-6-oxoheptanedioate from M,c to M,p
   N-Succinyl-2-L-Amino-6-Oxoheptanedioate [ Mesophyll cytosol] ⇌ N-Succinyl-2-L-Amino-6-Oxoheptanedioate [ Mesophyll plastid]

1063. Transport of AICAR from M,c to M,p
   1-(5'-Phosphoribosyl)-5-Amino-4-Imidazolecarboxamide [ Mesophyll cytosol] ⇌ 1-(5'-Phosphoribosyl)-5-Amino-4-Imidazolecarboxamide [ Mesophyll plastid]

1064. Transport of P-RIBOSYL-4-SUCCCARB-AMINOIMIDAZOLE from M,c to M,p
   1-(5'-Phosphoribosyl)-5-Amino-4-(N-Succinocarboxamide)-Imidazole [ Mesophyll cytosol] ⇌ 1-(5'-Phosphoribosyl)-5-Amino-4-(N-Succinocarboxamide)-Imidazole [ Mesophyll plastid]

1065. Transport of D-SEDOHEPTULOSE-7-P from M,c to M,p
   D-Sedoheptulose-7-P [ Mesophyll cytosol] ⇌ D-Sedoheptulose-7-P [ Mesophyll plastid]

1066. Transport of all-trans-Phytofluene from M,c to M,p
   All-Trans-Phytofluene [ Mesophyll cytosol] ⇌ All-Trans-Phytofluene [ Mesophyll plastid]

1067. Transport of all-trans-zeta-Carotene from M,c to M,p
   All-Trans-Zeta-Carotene [ Mesophyll cytosol] ⇌ All-Trans-Zeta-Carotene [ Mesophyll plastid]

1068. Transport of NEUROSPORENE from M,c to M,p
   All-Trans-Neurosporene [ Mesophyll cytosol] ⇌ All-Trans-Neurosporene [ Mesophyll plastid]

1069. Transport of Lycopene from M,c to M,p
   Lycopene [ Mesophyll cytosol] ⇌ Lycopene [ Mesophyll plastid]

1070. Transport of Selenohomocysteine from M,c to M,p
   Selenohomocysteine [ Mesophyll cytosol] ⇌ Selenohomocysteine [ Mesophyll plastid]

1071. Transport of 3-OCTAPRENYL-4-HYDROXYBENZOATE from M,c to M,p
   3-Octaprenyl-4-Hydroxybenzoate [ Mesophyll cytosol] ⇌ 3-Octaprenyl-4-Hydroxybenzoate [ Mesophyll plastid]

1072. Transport of 2-Octaprenyl-6-methoxyphenol from M,c to M,p
   2-Octaprenyl-6-Methoxyphenol [ Mesophyll cytosol] ⇌ 2-Octaprenyl-6-Methoxyphenol [ Mesophyll plastid]

1073. Transport of D-4-Hydroxy-2-oxoglutarate from M,c to M,p
   D-4-Hydroxy-2-Oxoglutarate [ Mesophyll cytosol] ⇌ D-4-Hydroxy-2-Oxoglutarate [ Mesophyll plastid]

1074. Transport of L-erythro-4-Hydroxyglutamate from M,c to M,p
   L-Erythro-4-Hydroxyglutamate [ Mesophyll cytosol] ⇌ L-Erythro-4-Hydroxyglutamate [ Mesophyll plastid]

1075. Transport of Salicylaldehyde from M,c to M,p
   Salicylaldehyde [ Mesophyll cytosol] ⇌ Salicylaldehyde [ Mesophyll plastid]

1076. Transport of trans-o-Hydroxybenzylidenepyruvate from M,c to M,p
   Trans-O-Hydroxybenzylidenepyruvate [ Mesophyll cytosol] ⇌ Trans-O-Hydroxybenzylidenepyruvate [ Mesophyll plastid]

1077. Transport of Globin from M,c to M,p
   Globin [ Mesophyll cytosol] ⇌ Globin [ Mesophyll plastid]

1078. Transport of BIOPTERIN from M,c to M,p
   Biopterin [ Mesophyll cytosol] ⇌ Biopterin [ Mesophyll plastid]

1079. Transport of C18 3-FFA from M,p to M,c
   (9Z,12Z,15Z)-Octadecatrienoic Acid [ Mesophyll plastid] → (9Z,12Z,15Z)-Octadecatrienoic Acid [ Mesophyll cytosol]

1080. MC Exchange of C18 3-FFA
   (9Z,12Z,15Z)-Octadecatrienoic Acid [ Mesophyll cytosol] → (9Z,12Z,15Z)-Octadecatrienoic Acid [ Leaf]

1081. Transport of Arsenite from M,p to M,c
   Arsenite [ Mesophyll plastid] → Arsenite [ Mesophyll cytosol]

1082. Transport of Phenylacetic acid from M,c to M,p
   Phenylacetic Acid [ Mesophyll cytosol] ⇌ Phenylacetic Acid [ Mesophyll plastid]

1083. Transport of C16 1c-FFA from M,p to M,c
   (9Z)-Hexadecenoic Acid [ Mesophyll plastid] → (9Z)-Hexadecenoic Acid [ Mesophyll cytosol]

1084. MC Exchange of C16 1c-FFA
   (9Z)-Hexadecenoic Acid [ Mesophyll cytosol] → (9Z)-Hexadecenoic Acid [ Leaf]

1085. Transport of Liquiritigenin from M,c to M,p
   Liquiritigenin [ Mesophyll cytosol] ⇌ Liquiritigenin [ Mesophyll plastid]

1086. Transport of METHIONYL-PEPTIDE from M,c to M,p
   Methionyl Peptide [ Mesophyll cytosol] ⇌ Methionyl Peptide [ Mesophyll plastid]

1087. Transport of DIVINYLCHLOROPHYLLIDE-A from M,c to M,p
   Divinyl Chlorophyllide A [ Mesophyll cytosol] ⇌ Divinyl Chlorophyllide A [ Mesophyll plastid]

1088. Transport of 2-Hydroxy-4-isopropenylcyclohexane-1-carboxyl-CoA from M,c to M,p
   2-Hydroxy-4-Isopropenylcyclohexane-1-Carboxyl-CoA [ Mesophyll cytosol] ⇌ 2-Hydroxy-4-Isopropenylcyclohexane-1-Carboxyl-CoA [ Mesophyll plastid]

1089. Transport of 3-HEXAPRENYL-4-HYDROXYBENZOATE from M,c to M,p
   3-Hexaprenyl-4-Hydroxybenzoate [ Mesophyll cytosol] ⇌ 3-Hexaprenyl-4-Hydroxybenzoate [ Mesophyll plastid]

1090. Transport of 3-Methylsalicylaldehyde from M,c to M,p
   3-Methylsalicylaldehyde [ Mesophyll cytosol] ⇌ 3-Methylsalicylaldehyde [ Mesophyll plastid]

1091. Transport of Naphthyl-2-hydroxymethyl-succinyl CoA from M,c to M,p
   Naphthyl-2-Hydroxymethyl-Succinyl CoA [ Mesophyll cytosol] ⇌ Naphthyl-2-Hydroxymethyl-Succinyl CoA [ Mesophyll plastid]

1092. Transport of HEME_O from M,c to M,p
   Heme O [ Mesophyll cytosol] ⇌ Heme O [ Mesophyll plastid]

1093. Transport of C18 3-FA_CoA from M,c to M,p
   (9Z,12Z,15Z)-Octadecatrienoyl-CoA [ Mesophyll cytosol] ⇌ (9Z,12Z,15Z)-Octadecatrienoyl-CoA [ Mesophyll plastid]

1094. Transport of [Dihydrolipoyllysine-residue acetyltransferase] S-acetyldihydrolipoyllysine from M,p to M,c
   [Dihydrolipoyllysine-Residue Acetyltransferase] S-Acetyldihydrolipoyllysine [ Mesophyll plastid] → [Dihydrolipoyllysine-Residue Acetyltransferase] S-Acetyldihydrolipoyllysine [ Mesophyll cytosol]

1095. Transport of 2-Hexadecenoyl-ACPs from M,c to M,p
   2-Hexadecenoyl-Acps [ Mesophyll cytosol] ⇌ 2-Hexadecenoyl-Acps [ Mesophyll plastid]

1096. Transport of Sulfuric monoester from M,c to M,p
   Sulfuric Monoester [ Mesophyll cytosol] ⇌ Sulfuric Monoester [ Mesophyll plastid]

1097. Transport of Protein N6-(dihydrolipoyl)lysine from M,c to M,p
   Protein N6-(Dihydrolipoyl)Lysine [ Mesophyll cytosol] ⇌ Protein N6-(Dihydrolipoyl)Lysine [ Mesophyll plastid]

1098. Transport of (2R)-2-Hydroxy-2-methylbutanenitrile from M,c to M,p
   (2R)-2-Hydroxy-2-Methylbutanenitrile [ Mesophyll cytosol] ⇌ (2R)-2-Hydroxy-2-Methylbutanenitrile [ Mesophyll plastid]

1099. Transport of CANAVANINOSUCCINATE from M,c to M,p
   Canavaninosuccinate [ Mesophyll cytosol] ⇌ Canavaninosuccinate [ Mesophyll plastid]

1100. Transport of N-methylnicotinium ion from M,c to M,p
   N-Methylnicotinium Ion [ Mesophyll cytosol] ⇌ N-Methylnicotinium Ion [ Mesophyll plastid]

1101. Transport of 3-heptaprenyl-4-hydroxybenzoate from M,c to M,p
   3-Heptaprenyl-4-Hydroxybenzoate [ Mesophyll cytosol] ⇌ 3-Heptaprenyl-4-Hydroxybenzoate [ Mesophyll plastid]

1102. Transport of Proteins-with-correct-disulfides from M,c to M,p
   Proteins-With-Correct-Disulfides [ Mesophyll cytosol] ⇌ Proteins-With-Correct-Disulfides [ Mesophyll plastid]

1103. Transport of enoyl-ACP from M,c to M,p
   Enoyl-Acp [ Mesophyll cytosol] ⇌ Enoyl-Acp [ Mesophyll plastid]

1104. Transport of 16 0 16 0-MGDG from M,p to M,c
   16:0/16:0-MGDG [ Mesophyll plastid] → 16:0/16:0-MGDG [ Mesophyll cytosol]

1105. MGDGdegradation
   16:0/16:0-MGDG [ Mesophyll cytosol] → 2 160MGDG [ Leaf]

1106. Transport of 16 0 18 0-MGDG from M,p to M,c
   16:0/18:0-MGDG [ Mesophyll plastid] → 16:0/18:0-MGDG [ Mesophyll cytosol]

1107. MGDGdegradation
   16:0/18:0-MGDG [ Mesophyll cytosol] → 160MGDG [ Leaf] + 180MGDG [ Leaf]

1108. Transport of 16 0 18 1-MGDG from M,p to M,c
   16:0/18:1-MGDG [ Mesophyll plastid] → 16:0/18:1-MGDG [ Mesophyll cytosol]

1109. MGDGdegradation
   16:0/18:1-MGDG [ Mesophyll cytosol] → 160MGDG [ Leaf] + 181MGDG [ Leaf]

1110. Transport of 16 0 18 2-MGDG from M,p to M,c
   16:0/18:2-MGDG [ Mesophyll plastid] → 16:0/18:2-MGDG [ Mesophyll cytosol]

1111. MGDGdegradation
   16:0/18:2-MGDG [ Mesophyll cytosol] → 160MGDG [ Leaf] + 182MGDG [ Leaf]

1112. Transport of 16 0 18 3-MGDG from M,p to M,c
   16:0/18:3-MGDG [ Mesophyll plastid] → 16:0/18:3-MGDG [ Mesophyll cytosol]

1113. MGDGdegradation
   16:0/18:3-MGDG [ Mesophyll cytosol] → 160MGDG [ Leaf] + 183MGDG [ Leaf]

1114. Transport of 18 1 18 1-MGDG from M,p to M,c
   18:1/18:1-MGDG [ Mesophyll plastid] → 18:1/18:1-MGDG [ Mesophyll cytosol]

1115. MGDGdegradation
   18:1/18:1-MGDG [ Mesophyll cytosol] → 2 181MGDG [ Leaf]

1116. Transport of 18 1 18 2-MGDG from M,p to M,c
   18:1/18:2-MGDG [ Mesophyll plastid] → 18:1/18:2-MGDG [ Mesophyll cytosol]

1117. MGDGdegradation
   18:1/18:2-MGDG [ Mesophyll cytosol] → 181MGDG [ Leaf] + 182MGDG [ Leaf]

1118. Transport of 18 2 18 2-MGDG from M,p to M,c
   18:2/18:2-MGDG [ Mesophyll plastid] → 18:2/18:2-MGDG [ Mesophyll cytosol]

1119. MGDGdegradation
   18:2/18:2-MGDG [ Mesophyll cytosol] → 2 182MGDG [ Leaf]

1120. Transport of 18 2 18 3-MGDG from M,p to M,c
   18:2/18:3-MGDG [ Mesophyll plastid] → 18:2/18:3-MGDG [ Mesophyll cytosol]

1121. MGDGdegradation
   18:2/18:3-MGDG [ Mesophyll cytosol] → 182MGDG [ Leaf] + 183MGDG [ Leaf]

1122. Transport of 18 3 18 3-MGDG from M,p to M,c
   18:3/18:3-MGDG [ Mesophyll plastid] → 18:3/18:3-MGDG [ Mesophyll cytosol]

1123. MGDGdegradation
   18:3/18:3-MGDG [ Mesophyll cytosol] → 2 183MGDG [ Leaf]

1124. Transport of 18 0 18 0-MGDG from M,p to M,c
   18:0/18:0-MGDG [ Mesophyll plastid] → 18:0/18:0-MGDG [ Mesophyll cytosol]

1125. MGDGdegradation
   18:0/18:0-MGDG [ Mesophyll cytosol] → 2 180MGDG [ Leaf]

1126. Transport of 16 0 16 0-DGDG from M,p to M,c
   16:0/16:0-DGDG [ Mesophyll plastid] → 16:0/16:0-DGDG [ Mesophyll cytosol]

1127. DGDGdegradation
   16:0/16:0-DGDG [ Mesophyll cytosol] → 2 160DGDG [ Leaf]

1128. Transport of 16 0 18 0-DGDG from M,p to M,c
   16:0/18:0-DGDG [ Mesophyll plastid] → 16:0/18:0-DGDG [ Mesophyll cytosol]

1129. DGDGdegradation
   16:0/18:0-DGDG [ Mesophyll cytosol] → 160DGDG [ Leaf] + 180DGDG [ Leaf]

1130. Transport of 16 0 18 1-DGDG from M,p to M,c
   16:0/18:1-DGDG [ Mesophyll plastid] → 16:0/18:1-DGDG [ Mesophyll cytosol]

1131. DGDGdegradation
   16:0/18:1-DGDG [ Mesophyll cytosol] → 160DGDG [ Leaf] + 181DGDG [ Leaf]

1132. Transport of 16 0 18 2-DGDG from M,p to M,c
   16:0/18:2-DGDG [ Mesophyll plastid] → 16:0/18:2-DGDG [ Mesophyll cytosol]

1133. DGDGdegradation
   16:0/18:2-DGDG [ Mesophyll cytosol] → 160DGDG [ Leaf] + 182DGDG [ Leaf]

1134. Transport of 16 0 18 3-DGDG from M,p to M,c
   16:0/18:3-DGDG [ Mesophyll plastid] → 16:0/18:3-DGDG [ Mesophyll cytosol]

1135. DGDGdegradation
   16:0/18:3-DGDG [ Mesophyll cytosol] → 160DGDG [ Leaf] + 183DGDG [ Leaf]

1136. Transport of 18 1 18 1-DGDG from M,p to M,c
   18:1/18:1-DGDG [ Mesophyll plastid] → 18:1/18:1-DGDG [ Mesophyll cytosol]

1137. DGDGdegradation
   18:1/18:1-DGDG [ Mesophyll cytosol] → 2 181DGDG [ Leaf]

1138. Transport of 18 2 18 2-DGDG from M,p to M,c
   18:2/18:2-DGDG [ Mesophyll plastid] → 18:2/18:2-DGDG [ Mesophyll cytosol]

1139. DGDGdegradation
   18:2/18:2-DGDG [ Mesophyll cytosol] → 2 182DGDG [ Leaf]

1140. Transport of 18 3 18 3-DGDG from M,p to M,c
   18:3/18:3-DGDG [ Mesophyll plastid] → 18:3/18:3-DGDG [ Mesophyll cytosol]

1141. DGDGdegradation
   18:3/18:3-DGDG [ Mesophyll cytosol] → 2 183DGDG [ Leaf]

1142. Transport of 18 0 18 0-DGDG from M,p to M,c
   18:0/18:0-DGDG [ Mesophyll plastid] → 18:0/18:0-DGDG [ Mesophyll cytosol]

1143. DGDGdegradation
   18:0/18:0-DGDG [ Mesophyll cytosol] → 2 180DGDG [ Leaf]

1144. Transport of 16 0 16 0-SQDG from M,p to M,c
   16:0/16:0-SQDG [ Mesophyll plastid] → 16:0/16:0-SQDG [ Mesophyll cytosol]

1145. SQDGdegradation
   16:0/16:0-SQDG [ Mesophyll cytosol] → 2 160SQDG [ Leaf]

Subsystem: Transport